CS_bin_15_pep (JianfengLiu1/Biohydrogen_GEMs_iMeta): genome-scale metabolic model of an organism or community that the file does not name
File CS_bin_15_pep.xml in the GitHub repository JianfengLiu1/Biohydrogen_GEMs_iMeta.

The model has 1151 reactions, 817 metabolites and 324 genes. Metabolites by compartment: cytosol 541, extracellular space 148, periplasm 128.
The model file names no subsystems; reactions are grouped by the subsystem or pathway that their identifiers have in BiGG, VMH, KEGG or MetaCyc, so a group may be only a fragment of its pathway.

Subsystems (reactions, genes):
- Reactions with no subsystem: 151, 4
- Nucleotide Salvage Pathway: 103, 38
- Cofactor and Prosthetic Group Biosynthesis: 69, 50
- Transport, Inner Membrane: 65, 12
- Transport: 56, 20
- Cell Envelope Biosynthesis: 40, 17
- Glycerophospholipid metabolism: 36, 4
- Nucleotide Metabolism: 33, 12
- Transport, Outer Membrane Porin: 32, 1
- Alternate Carbon Metabolism: 29, 25
- Amino Acid Metabolism: 29, 6
- Purine and Pyrimidine Biosynthesis: 23, 18
- Murein Recycling: 19, 13
- Arginine and proline metabolism: 18, 11
- Transport, Outer Membrane: 18, 0
- Inorganic Ion Transport and Metabolism: 18, 5
- Glycolysis / Gluconeogenesis: 18, 20
- Transport, extracellular: 16, 7
- Transport, ABC system: 16, 2
- Membrane Lipid Metabolism: 15, 5
- Methionine Metabolism: 13, 10
- Alternate Carbon and Nitrogen source, Dipeptide Metabolism: 13, 1
- Cysteine Metabolism: 12, 12
- Folate Metabolism: 12, 13
- Oxidative Phosphorylation: 12, 9
- Threonine and Lysine Metabolism: 11, 10
- Tyrosine, Tryptophan, and Phenylalanine Metabolism: 11, 8
- Murein Biosynthesis: 11, 6
- ATP-driven transport: 10, 3
- Cofactor and Prosthetic Group Metabolism: 10, 8
- Pyruvate metabolism: 9, 8
- Purine metabolism: 9, 6
- Glycine and Serine Metabolism: 9, 10
- Butanoate metabolism: 8, 5
- Fatty Acid Metabolism: 8, 0
- Pentose phosphate pathway: 7, 7
- Metabolite Repair: 7, 1
- Alanine and Aspartate Metabolism: 6, 8
- Glutamate metabolism: 6, 5
- Exchange and demand reactions: 5, 0
- Fructose and mannose metabolism: 5, 2
- Citric Acid Cycle: 5, 7
- Galactose metabolism: 5, 2
- Histidine metabolism: 5, 5
- NAD Metabolism: 5, 3
- Secondary transporters: 4, 3
- Fatty Acid Degradation: 4, 1
- Lysine biosynthesis: 4, 4
- Selenoamino acid metabolism: 4, 2
- Transport of unknown mechanism: 4, 0
- Heavy Metal Tolerance: 4, 1
- Pyrimidine metabolism: 4, 3
- Fatty acid synthesis: 4, 4
- Valine, leucine, and isoleucine metabolism: 4, 2
- Anaplerotic Reactions: 4, 3
- PHAs Metabolism: 4, 0
- Nucleotides and nucleic acids: 3, 4
- Riboflavin metabolism: 3, 3
- Nucleotides: 3, 3
- Lipid Metabolism: 3, 1
- Nitrogen metabolism: 3, 3
- Glyoxylate and dicarboxylate metabolism: 3, 2
- Terpenoid backbone biosynthesis: 3, 2
- Stickland Reaction: 3, 1
- Lipids: 2, 5
- Purine metabolism (De novo): 2, 2
- Nicotinate and nicotinamide metabolism: 2, 1
- Aromatic Compound degradation: 2, 0
- Phenylalanine, tyrosine and tryptophan biosynthesis: 2, 0
- Iron uptake and metabolism: 2, 0
- Folate biosynthesis: 2, 1
- Transport, solvent extrusion: 2, 2
- Photosynthesis: 2, 2
- Glycine, serine and threonine metabolism: 2, 3
- Glycerolipid metabolism: 2, 1
- Biomass and maintenance functions: 2, 2
- Valine, leucine and isoleucine degradation: 2, 1
- TCA cycle: 2, 2
- Phosphonate and phosphate metabolism: 2, 2
- Alternate Carbon: 1, 1
- Pantothenate and CoA biosynthesis: 1, 1
- Aromatic Acid Breakdown: 1, 1
- Other Amino Acid Metabolism: 1, 0
- aminophosphonate metabolism: 1, 0
- IMP Biosynthesis: 1, 1
- Sulfur metabolism: 1, 1
- Cellulose Metabolism: 1, 1
- Alternate Carbon and Nitrogen source, D Amino acids Metabolism: 1, 0
- Energy Metabolism: 1, 2
- Beta oxidation of unsaturated fatty acids: 1, 0
- One carbon pool by folate: 1, 1
- Putative Transporters: 1, 0
- Glyoxylate Metabolism: 1, 0
- Photorespiration/Glyoxylate Degredation: 1, 1
- Glutathione metabolism: 1, 0
- Carbohydrate Metabolism: 1, 1
- Nitrite metabolism: 1, 1
- Sulfite metabolism: 1, 0
- Citrate cycle (TCA cycle): 1, 1
- Amino acids and related molecules: 1, 1
- Fatty acid elongation: 1, 3
- Methylglyoxal Metabolism: 1, 0
- Oxidoreduction of electron transfer metabolites: 1, 3
- beta-Alanine metabolism: 1, 1
- Other: 1, 0
- Energy Production and Conversion: 1, 1
- Propanoate metabolism: 1, 1
- Central Metabolism: 1, 1
- Vitamins and Cofactor Biosynthesis: 1, 1
- CoA Biosynthesis: 1, 1
- Redox Metabolism: 1, 0
- ROS Detoxification: 1, 1
- Aminosugar metabolism: 1, 1
- Channel-type facilitator: 1, 3

Biomass reaction Biomass reaction: 0.000223 10-Formyltetrahydrofolate + 0.513689 L-Alanine + 0.000223 S-Adenosyl-L-methionine + 0.295792 L-Arginine + 0.241055 L-Asparagine + 0.241055 L-Aspartate + 54.1248 ATP + 0.005205 Calcium + 0.005205 Chloride + 0.000576 Coenzyme A + 0.0001 Co2+ + 0.133508 CTP + 0.000709 Copper + 0.09158 L-Cysteine + 0.026166 DATP + 0.027017 DCTP + 0.027017 DGTP + 0.026166 DTTP + 0.000223 Flavin adenine dinucleotide oxidized + 0.006715 Fe2+ + 0.007808 Iron (Fe3+) + 0.26316 L-Glutamine + 0.26316 L-Glutamate + 0.612638 Glycine + 0.215096 GTP + 48.6015 H2O + 0.094738 L-Histidine + 0.290529 L-Isoleucine + 0.195193 Potassium + 0.450531 L-Leucine + 0.343161 L-Lysine + 0.153686 L-Methionine + 0.008675 Magnesium + 0.000223 5,10-Methylenetetrahydrofolate + 0.000691 Manganese + 0.0001 Menaquinol 8 + 0.001831 Nicotinamide adenine dinucleotide + 0.000447 Nicotinamide adenine dinucleotide phosphate + 0.185265 L-Phenylalanine + 0.221055 L-Proline + 0.000223 Pyridoxal 5'-phosphate + 0.000223 Riboflavin C17H20N4O6 + 0.215792 L-Serine + 0.004338 Sulfate + 0.000223 5,6,7,8-Tetrahydrofolate + 0.000223 Thiamine diphosphate + 0.253687 L-Threonine + 0.056843 L-Tryptophan + 0.137896 L-Tyrosine + 0.1 Undecaprenyl-diphospho-N-acetylmuramoyl-(N-acetylglucosamine)-L-ala-D-glu-meso-2,6-diaminopimeloyl-D-ala-D-ala + 0.144104 UTP + 0.423162 L-Valine + 0.000341 Zinc => 53.95 ADP + 53.95 H+ + 53.9457 Phosphate + 0.773903 Diphosphate